AGORA2 Escherichia coli O157 H str 493 89: Propanoate metabolism
Organism: Escherichia coli O157 H str 493 89
11 reactions and 14 genes.

reaction | equation | compartment | EC | gene rule | PMID
Acetoacetyl Coenzyme A:Acetate Coa-Transferase | Acetoacetate + ATP + CoA → Acetoacetyl-CoA + AMP + Diphosphate | cytosol | 6.2.1.16 | unknown gene and KEQ_RS0115640 | -
Methylmalonyl-CoA mutase | Succinyl-CoA ⇌ (R)-methylmalonyl-CoA(5-) | cytosol | 5.4.99.2 | KEQ_RS0107530 | -
2-Oxobutanoate formate lyase | 2-Oxobutanoate + CoA → Formate + Propanoyl-CoA | cytosol | 2.3.1.54 | (KEQ_RS0120590 or KEQ_RS0109195 or KEQ_RS0106050 or KEQ_RS0103165) or KEQ_RS0103165 | -
2-Methylcitrate Synthase | H2O + Oxaloacetate + Propanoyl-CoA → 2-methylcitrate(3-) + CoA + H+ | cytosol | 2.3.3.5 | KEQ_RS0107250 | -
2-methylcitrate dehydratase | 2-methylcitrate(3-) → (Z)-but-2-ene-1,2,3-tricarboxylate + H2O | cytosol | 4.2.1.79 | KEQ_RS0107245 | -
2-methylisocitrate dehydratase | (Z)-but-2-ene-1,2,3-tricarboxylate + H2O → (2S,3R)-3-hydroxybutane-1,2,3-tricarboxylate | cytosol | 4.2.1.99 | - | -
methylisocitrate lyase | (2S,3R)-3-hydroxybutane-1,2,3-tricarboxylate ⇌ Pyruvate + Succinate | cytosol | 4.1.3.30 | KEQ_RS0107255 | -
Phosphate acetyltransferase | phosphate + Propanoyl-CoA → CoA + Propanoyl phosphate | cytosol | 2.3.1.8 | KEQ_RS0117465 | -
Propionate kinase | ADP + Propanoyl phosphate ⇌ ATP + Propionate | cytosol | 2.7.2.1 | (KEQ_RS0103170 or KEQ_RS0117470) or KEQ_RS0103170 | -
Acetate Coenzyme A Ligase (ADP-Forming) | ATP + CoA + Propionate → ADP + phosphate + Propanoyl-CoA | cytosol | 6.2.1.13 | KEQ_RS0107240 and KEQ_RS0101815 | -
Acetyl Coenzyme A Synthase (Propionate) | ATP + CoA + Propionate → AMP + Propanoyl-CoA + Diphosphate | cytosol | 6.2.1.17 | KEQ_RS0107240 | -